iCN718 strain model 470.2423: Arginine and proline metabolism
Organism: Acinetobacter baumannii strain 470.2423
18 reactions and 13 genes.

reaction | equation | compartment | EC | gene rule | PMID
AST: Arginine succinyltransferase | L-Arginine + Succinyl-CoA -> Coenzyme A + H+ + N2-Succinyl-L-arginine | cytosol | 2.3.1.109 | ABAYE0353 | -
SADH: Succinylarginine dihydrolase | 2 H2O + 2 H+ + N2-Succinyl-L-arginine -> CO2 + 2 Ammonium + N2-Succinyl-L-ornithine | cytosol | 3.5.3.23 | ABAYE0355 | -
SOTA: Succinylornithine transaminase | 2-Oxoglutarate + N2-Succinyl-L-ornithine -> L-Glutamate + N2-Succinyl-L-glutamate 5-semialdehyde | cytosol | 2.6.1.81 | ABAYE0352 | -
P5CCD | L-Glutamate + H+ + Nicotinamide adenine dinucleotide - reduced -> L-Glutamate 5-semialdehyde + Nicotinamide adenine dinucleotide + Phosphate | cytosol | - | putA | -
SGSAD: Succinylglutamic semialdehyde dehydrogenase | H2O + Nicotinamide adenine dinucleotide + N2-Succinyl-L-glutamate 5-semialdehyde -> 2 H+ + Nicotinamide adenine dinucleotide - reduced + N2-Succinyl-L-glutamate | cytosol | 1.2.1.71 | ABAYE0354 | -
SGDS: Succinylglutamate desuccinylase | H2O + N2-Succinyl-L-glutamate -> L-Glutamate + Succinate | cytosol | 3.5.1.96 | ABAYE0356 | -
ARGTRS: Arginyl-tRNA synthetase | L-Arginine + ATP C10H12N5O13P3 + TRNA(Arg) <-> AMP C10H12N5O7P + L-Arginyl-tRNA(Arg) + Diphosphate | cytosol | 6.1.1.19 | ABAYE3732 | -
PROD2: Proline dehydrogenase | Flavin adenine dinucleotide oxidized + L-Proline -> 1-Pyrroline-5-carboxylate + Flavin adenine dinucleotide reduced + H+ | cytosol | 1.5.-.-, 1.5.99.8 | putA | -
P5CD: 1-pyrroline-5-carboxylate dehydrogenase | 1-Pyrroline-5-carboxylate + 2 H2O + Nicotinamide adenine dinucleotide -> L-Glutamate + H+ + Nicotinamide adenine dinucleotide - reduced | cytosol | 1.2.1.88, 1.5.1.12 | putA | -
PROTRS: Prolyl-tRNA synthetase | ATP C10H12N5O13P3 + L-Proline + TRNA(Pro) -> AMP C10H12N5O7P + Diphosphate + L-Prolyl-tRNA(Pro) | cytosol | 6.1.1.15 | ABAYE0663 | -
PHCD: L-1-pyrroline-3-hydroxy-5-carboxylate dehydrogenase | L 1 Pyrroline 3 hydroxy 5 carboxylate C5H6NO3 + 2 H2O + Nicotinamide adenine dinucleotide -> L erythro 4 Hydroxyglutamate C5H8NO5 + H+ + Nicotinamide adenine dinucleotide - reduced | cytosol | 1.2.1.88, 1.5.1, 1.5.1.12 | putA | -
EHGLAT: L erythro 4 Hydroxyglutamate2 oxoglutarate aminotransferase | 2-Oxoglutarate + L erythro 4 Hydroxyglutamate C5H8NO5 -> 4 Hydroxy 2 oxoglutarate C5H4O6 + L-Glutamate | cytosol | 2.6.1.23 | ABAYE0951 | -
P5CDEG | L erythro 4 Hydroxyglutamate C5H8NO5 + Nicotinamide adenine dinucleotide <-> L 4 Hydroxyglutamate semialdehyde + Nicotinamide adenine dinucleotide - reduced | cytosol | - | putA | -
PY5CCR | L 1 Pyrroline 3 hydroxy 5 carboxylate C5H6NO3 + Nicotinamide adenine dinucleotide - reduced -> Trans 4 Hydroxy L proline + Nicotinamide adenine dinucleotide | cytosol | - | ABAYE2533 or ABAYE3151 | -
PY5CCR2 | L 1 Pyrroline 3 hydroxy 5 carboxylate C5H6NO3 + Nicotinamide adenine dinucleotide phosphate - reduced -> Trans 4 Hydroxy L proline + Nicotinamide adenine dinucleotide phosphate | cytosol | - | ABAYE2533 or ABAYE3151 | -
PY5CDHE | L 1 Pyrroline 3 hydroxy 5 carboxylate C5H6NO3 + 2 H2O + Nicotinamide adenine dinucleotide phosphate -> L erythro 4 Hydroxyglutamate C5H8NO5 + H+ + Nicotinamide adenine dinucleotide phosphate - reduced | cytosol | - | putA | -
CADH | Creatinine + H2O <-> Sarcosine + Urea CH4N2O | cytosol | - | p3ABAYE0029 | -
PROR | L-Proline <-> D-Proline | cytosol | - | ABAYE2385 | -

Genes: ABAYE0353, ABAYE3732, putA, ABAYE0663, ABAYE0951, ABAYE0354, ABAYE0352, ABAYE0356, ABAYE0355, ABAYE2533, ABAYE3151, p3ABAYE0029, ABAYE2385